# Cardiolipin Biosynthesis CL(16:1(9Z)/20:4(5Z,8Z,11Z,14Z)/22:5(7Z,10Z,13Z,16Z,19Z)/20:4(5Z,8Z,11Z,14Z)) (SMP0077999, PW079015)

Organism: Bos taurus
Category: Metabolic

## Steps
1. NADH + Dihydroxyacetone phosphate + Hydrogen Ion => NAD + Glycerol 3-phosphate; enzyme: Glycerol-3-phosphate dehydrogenase [NAD(+)], cytoplasmic (GPD1)
2. Palmitoleyl-CoA + Glycerol 3-phosphate => Coenzyme A + LPA(16:1(9Z)/0:0); enzyme: Dihydroxyacetone phosphate acyltransferase (GNPAT)
3. LPA(16:1(9Z)/0:0) + Arachidonyl-CoA => Coenzyme A + PA(16:1(9Z)/20:4(5Z,8Z,11Z,14Z)); enzyme: 1-acyl-sn-glycerol-3-phosphate acyltransferase delta (AGPAT4)
4. Transport: PA(16:1(9Z)/20:4(5Z,8Z,11Z,14Z)) [Mitochondrial Outer Membrane] => PA(16:1(9Z)/20:4(5Z,8Z,11Z,14Z)) [Mitochondrial Inner Membrane]
5. Cytidine triphosphate + PA(16:1(9Z)/20:4(5Z,8Z,11Z,14Z)) => Pyrophosphate + CDP-DG(16:1(9Z)/20:4(5Z,8Z,11Z,14Z)); enzyme: Phosphatidate cytidylyltransferase 2 (CDS2); EC 2.7.7.41
6. CDP-DG(16:1(9Z)/20:4(5Z,8Z,11Z,14Z)) + Glycerol 3-phosphate => Cytidine monophosphate + PGP(16:1(9Z)/20:4(5Z,8Z,11Z,14Z)); enzyme: CDP-diacylglycerol--glycerol-3-phosphate 3-phosphatidyltransferase, mitochondrial (PGS1); EC 2.7.8.5
7. Water + PGP(16:1(9Z)/20:4(5Z,8Z,11Z,14Z)) => Phosphate + PG(16:1(9Z)/20:4(5Z,8Z,11Z,14Z)); enzyme: Protein tyrosine phosphatase, mitochondrial 1 (PTPMT1)
8. CDP-DG(22:5(7Z,10Z,13Z,16Z,19Z)/20:4(5Z,8Z,11Z,14Z)) + PG(16:1(9Z)/20:4(5Z,8Z,11Z,14Z)) => Cytidine monophosphate + CL(16:1(9Z)/20:4(5Z,8Z,11Z,14Z)/22:5(7Z,10Z,13Z,16Z,19Z)/20:4(5Z,8Z,11Z,14Z)); enzyme: CRLS1 protein (CRLS1)

## Linked pathways
Glycolysis via Dihydroxyacetone phosphate

## Proteins
Glycerol-3-phosphate dehydrogenase [NAD(+)], cytoplasmic (GPD1, Q5EA88); Phosphatidate cytidylyltransferase 2 (CDS2, A0JNC1); Dihydroxyacetone phosphate acyltransferase (GNPAT, A4IF87); CDP-diacylglycerol--glycerol-3-phosphate 3-phosphatidyltransferase, mitochondrial (PGS1, Q2KJ28); CRLS1 protein (CRLS1, A5PJS7); Protein tyrosine phosphatase, mitochondrial 1 (PTPMT1, Q2NKZ7); 1-acyl-sn-glycerol-3-phosphate acyltransferase delta (AGPAT4, Q5E9R2)

## Metabolites
Arachidonyl-CoA; CDP-DG(16:1(9Z)/20:4(5Z,8Z,11Z,14Z)); CDP-DG(22:5(7Z,10Z,13Z,16Z,19Z)/20:4(5Z,8Z,11Z,14Z)); CL(16:1(9Z)/20:4(5Z,8Z,11Z,14Z)/22:5(7Z,10Z,13Z,16Z,19Z)/20:4(5Z,8Z,11Z,14Z)); Coenzyme A; Cytidine monophosphate; Cytidine triphosphate; Dihydroxyacetone phosphate; Glycerol 3-phosphate; Hydrogen Ion; LPA(16:1(9Z)/0:0); NAD; NADH; PA(16:1(9Z)/20:4(5Z,8Z,11Z,14Z)); PG(16:1(9Z)/20:4(5Z,8Z,11Z,14Z)); PGP(16:1(9Z)/20:4(5Z,8Z,11Z,14Z)); Palmitoleyl-CoA; Phosphate; Pyrophosphate; Water

## Description
Cardiolipin (CL) is an important component of the inner mitochondrial membrane where it constitutes about 20% of the total lipid composition. It is essential for the optimal function of numerous enzymes that are involved in mitochondrial energy metabolism. (Wikipedia) Cardiolipin biosynthesis occurs mainly in the mitochondria, but there also exists an alternative synthesis route for CDP-diacylglycerol that takes place in the endoplasmic reticulum. This second route may supplement this pathway. All membrane-localized enzymes are coloured dark green in the image. First, dihydroxyacetone phosphate (or glycerone phosphate) from glycolysis is used by the cytosolic enzyme glycerol-3-phosphate dehydrogenase [NAD(+)] to synthesize sn-glycerol 3-phosphate. Second, the mitochondrial outer membrane enzyme glycerol-3-phosphate acyltransferase esterifies an acyl-group to the sn-1 position of sn-glycerol 3-phosphate to form 1-acyl-sn-glycerol 3-phosphate (lysophosphatidic acid or LPA). Third, the enzyme 1-acyl-sn-glycerol-3-phosphate acyltransferase converts LPA into phosphatidic acid (PA or 1,2-diacyl-sn-glycerol 3-phosphate) by esterifying an acyl-group to the sn-2 position of the glycerol backbone. PA is then transferred to the inner mitochondrial membrane to continue cardiolipin synthesis. Fourth, magnesium-dependent phosphatidate cytidylyltransferase catalyzes the conversion of PA into CDP-diacylglycerol. Fifth, CDP-diacylglycerol--glycerol-3-phosphate 3-phosphatidyltransferase synthesizes phosphatidylglycerophosphate (PGP). Sixth, phosphatidylglycerophosphatase and protein-tyrosine phosphatase dephosphorylates PGP to form phosphatidylglycerol (PG). Last, cardiolipin synthase catalyzes the synthesis of cardiolipin by transferring a phosphatidyl group from a second CDP-diacylglycerol to PG. It requires a divalent metal cation cofactor.